Lactobacillus fermentum strain LAC FRN-92 (Tjmoutinho/Lactobacillus): Fatty acid biosynthesis
Organism: Limosilactobacillus fermentum
18 reactions and 4 genes.
The model file names no subsystems; reactions are grouped by the subsystem or pathway that their identifiers have in BiGG, VMH, KEGG or MetaCyc, so a group may be only a fragment of its pathway.

1. Dodecanoyl-[acyl-carrier protein]:malonyl-CoA C-acyltransferase(decarboxylating, oxoacyl- and enoyl-reducing) (rxn05324_c), EC 1.3.1.9, 2.3.1.86
   NADH + 2 H+ + (2E)-Dodecenoyl-[acp] → NAD + Dodecanoyl-ACP  (cytosol)
   Genes: 1613_._136_._peg_._48

2. dodecanoyl-[acyl-carrier-protein]:malonyl-[acyl-carrier-protein] C-acyltransferase (decarboxylating) (rxn05345_c), EC 2.3.1.179, 2.3.1.180, 2.3.1.41
   Dodecanoyl-ACP + Malonyl-acyl-carrierprotein- → CO2 + 3-oxotetradecanoyl-acp + ACP  (cytosol)
   Genes: 1613_._136_._peg_._54 and 1613_._136_._peg_._58

3. [Acyl-carrier-protein] acetyltransferase (rxn05458_c)
   CoA + H+ + hexadecanoyl-acp ⇌ Palmitoyl-CoA + ACP  (cytosol)
   Genes: 1613_._136_._peg_._56

4. Malonyl-CoA:[acyl-carrier-protein] S-malonyltransferase (rxn05465_c), EC 2.3.1.39, 2.3.1.85, 2.3.1.86
   H+ + Malonyl-CoA + ACP ⇌ CoA + Malonyl-acyl-carrierprotein-  (cytosol)
   Genes: 1613_._136_._peg_._56

5. butyryl-[acyl-carrier protein]:malonyl-[acyl-carrier-protein] C-acyltransferase (decarboxylating) (rxn05346_c), EC 2.3.1.179, 2.3.1.180, 2.3.1.41
   Butyryl-ACP + Malonyl-acyl-carrierprotein- → CO2 + 3-Oxohexanoyl-[acp] + ACP  (cytosol)
   Genes: 1613_._136_._peg_._54 and 1613_._136_._peg_._58

6. acetyl-CoA:[acyl-carrier-protein] S-acetyltransferase (rxn05349_c), EC 2.3.1.179, 2.3.1.180, 2.3.1.38
   Acetyl-CoA + ACP ⇌ CoA + Acetyl-ACP  (cytosol)
   Genes: 1613_._136_._peg_._54 and 1613_._136_._peg_._58

7. Acyl-[acyl-carrier-protein]:malonyl-[acyl-carrier-protein] C-acyltransferase (decarboxylating) (rxn05347_c), EC 2.3.1.179, 2.3.1.180, 2.3.1.41
   Malonyl-acyl-carrierprotein- + Acetyl-ACP → CO2 + Acetoacetyl-ACP + ACP  (cytosol)
   Genes: 1613_._136_._peg_._54 and 1613_._136_._peg_._58

8. hexanoyl-[acyl-carrier protein]:malonyl-[acyl-carrier-protein] C-acyltransferase (decarboxylating) (rxn05350_c), EC 2.3.1.179, 2.3.1.180, 2.3.1.41
   H+ + Hexanoyl-ACP + Malonyl-acyl-carrierprotein- → CO2 + 3-oxooctanoyl-acp + ACP  (cytosol)
   Genes: 1613_._136_._peg_._54 and 1613_._136_._peg_._58

9. Decanoyl-[acyl-carrier protein]:malonyl-[acyl-carrier-protein] C-acyltransferase (decarboxylating) (rxn05348_c), EC 2.3.1.179, 2.3.1.180, 2.3.1.41
   Decanoyl-ACP + Malonyl-acyl-carrierprotein- → CO2 + 3-oxododecanoyl-acp + ACP  (cytosol)
   Genes: 1613_._136_._peg_._54 and 1613_._136_._peg_._58

10. Tetradecanoyl-[acyl-carrier protein]:malonyl-[acyl-carrier-protein] C-acyltransferase (decarboxylating) (rxn05344_c), EC 2.3.1.179, 2.3.1.180, 2.3.1.41
   Myristoyl-ACP + Malonyl-acyl-carrierprotein- → CO2 + 3-oxohexadecanoyl-acp + ACP  (cytosol)
   Genes: 1613_._136_._peg_._54 and 1613_._136_._peg_._58

11. Octanoyl-[acyl-carrier protein]:malonyl-[acyl-carrier-protein] C-acyltransferase (decarboxylating) (rxn05343_c), EC 2.3.1.179, 2.3.1.180, 2.3.1.41
   Octanoyl-ACP + Malonyl-acyl-carrierprotein- → CO2 + 3-oxodecanoyl-acp + ACP  (cytosol)
   Genes: 1613_._136_._peg_._54 and 1613_._136_._peg_._58

12. Decanoyl-[acyl-carrier protein]:malonyl-CoA C-acyltransferase(decarboxylating, oxoacyl- and enoyl-reducing) (rxn05327_c), EC 1.3.1.9, 2.3.1.86
   NADH + 2 H+ + (2E)-Decenoyl-[acp] → NAD + Decanoyl-ACP  (cytosol)
   Genes: 1613_._136_._peg_._48

13. Butyryl-[acyl-carrier protein]:malonyl-CoA C-acyltransferase(decarboxylating, oxoacyl- and enoyl-reducing) (rxn05322_c), EC 1.3.1.9, 2.3.1.86
   NADH + 2 H+ + But-2-enoyl-[acyl-carrier protein] → NAD + Butyryl-ACP  (cytosol)
   Genes: 1613_._136_._peg_._48

14. rxn07579 (rxn07579_c), EC 1.3.1.-, 1.3.1.9
   NADH + H+ + (2E)-Octadecenoyl-[acp] ⇌ NAD + Stearoyl-[acyl-carrier protein]  (cytosol)
   Genes: 1613_._136_._peg_._48

15. Octanoyl-[acyl-carrier protein]:malonyl-CoA C-acyltransferase(decarboxylating, oxoacyl- and enoyl-reducing) (rxn05325_c), EC 1.3.1.9, 2.3.1.86
   NADH + H+ + (2E)-Octenoyl-[acp] → NAD + Octanoyl-ACP  (cytosol)
   Genes: 1613_._136_._peg_._48

16. Hexadecanoyl-[acyl-carrier protein]:malonyl-CoA C-acyltransferase(decarboxylating, oxoacyl- and enoyl-reducing) (rxn05328_c), EC 1.3.1.9, 2.3.1.86
   NADH + H+ + (2E)-Hexadecenoyl-[acp] → NAD + hexadecanoyl-acp  (cytosol)
   Genes: 1613_._136_._peg_._48

17. Tetradecanoyl-[acyl-carrier protein]:malonyl-CoA C-acyltransferase(decarboxylating, oxoacyl- and enoyl-reducing) (rxn05323_c), EC 1.3.1.9, 2.3.1.86
   NADH + 2 H+ + (2E)-Tetradecenoyl-[acp] → NAD + Myristoyl-ACP  (cytosol)
   Genes: 1613_._136_._peg_._48

18. Hexanoyl-[acyl-carrier protein]:malonyl-CoA C-acyltransferase(decarboxylating, oxoacyl- and enoyl-reducing) (rxn05326_c), EC 1.3.1.9, 2.3.1.86
   NADH + H+ + (2E)-Hexenoyl-[acp] → NAD + Hexanoyl-ACP  (cytosol)
   Genes: 1613_._136_._peg_._48

Genes: 1613_._136_._peg_._54, 1613_._136_._peg_._58, 1613_._136_._peg_._48, 1613_._136_._peg_._56